2014_07_24_model (marichards/methanococcus): Lysine biosynthesis
Organism: an organism or community that the file does not name
9 reactions and 5 genes.
The model file names no subsystems; reactions are grouped by the subsystem or pathway that their identifiers have in BiGG, VMH, KEGG or MetaCyc, so a group may be only a fragment of its pathway.

1. rxn03012 (rxn03012_c0), EC 3.5.99.-
   L-2-Amino-6-oxopimelate => H + H2O + tetrahydrodipicolinate  (cytosol)

2. Acetyl-CoA:L-2,3,4,5-tetrahydrodipicolinate N2-acetyltransferase (rxn03030_c0), EC 2.3.1.89
   Acetyl-CoA + H2O + tetrahydrodipicolinate => CoA + L-2-Acetamido-6-oxopimelate  (cytosol)
   Genes: mmp0350

3. Acetyl-L,L-diaminopimelate aminotransferase (rxn03086_c0), EC 2.6.1.-
   L-Glutamate + L-2-Acetamido-6-oxopimelate => 2-Oxoglutarate + N-acetyl-LL-2_6-diaminopimelate  (cytosol)
   Genes: mmp1072

4. N6-Acetyl-LL-2,6-diaminoheptanedioate amidohydrolase (rxn01972_c0), EC 3.5.1.47
   H2O + N-acetyl-LL-2_6-diaminopimelate => Acetate + LL-2_6-Diaminopimelate  (cytosol)

5. LL-2,6-Diaminoheptanedioate 2-epimerase (rxn01974_c0), EC 5.1.1.7
   LL-2_6-Diaminopimelate <=> meso-2_6-Diaminopimelate  (cytosol)
   Genes: mmp0917

6. meso-2,6-Diaminoheptanedioate carboxy-lyase (rxn00313_c0), EC 4.1.1.20
   H + meso-2_6-Diaminopimelate => CO2 + L-Lysine  (cytosol)
   Genes: mmp1200

7. UDP-N-acetylmuramoyl-L-alanyl-D-glutamate:meso-2,6- (rxn02011_c0), EC 6.3.2.13
   ATP + meso-2_6-Diaminopimelate + UDP-N-acetylmuramoyl-L-alanyl-D-glutamate => H + Phosphate + ADP + UDP-N-acetylmuramoyl-L-alanyl-D-gamma-glutamyl-meso-2-6-diaminopimelate  (cytosol)

8. UDP-N-acetylmuramoyl-L-alanyl-D-glutamyl-meso-2,6- (rxn03164_c0), EC 6.3.2.10, 6.3.2.15
   ATP + UDP-N-acetylmuramoyl-L-alanyl-D-gamma-glutamyl-meso-2-6-diaminopimelate + Ala-Ala => H + Phosphate + ADP + UDP-N-acetylmuramoyl-L-alanyl-D-glutamyl-6-carboxy-L-lysyl-D-alanyl-_D-alanine  (cytosol)

9. 2,3,4,5-Tetrahydrodipicolinate:NADP+ oxidoreductase (rxn02929_c0), EC 1.3.1.26
   H + NADPH + Dihydrodipicolinate => NADP + tetrahydrodipicolinate  (cytosol)
   Genes: mmp0923

Genes: mmp0917, mmp1200, mmp0350, mmp1072, mmp0923